Reactions with no subsystem in an organism or community that the file does not name (part 18 of 107)
Subsystem of modelKMX_EST (edkerk/pcSecYeastSpecies), a genome-scale metabolic model of an organism or community that the file does not name. It holds 17129 reactions and 738 genes.

reaction | equation | compartment | EC | gene rule | PMID
KLMA 10527 OG M1 M8 GLNG Golgi N linked glycosylation II sec Mnn1p Mnn2p Mnn5p complex | GDP-alpha-D-mannose[Golgi] + KLMA 10527 OG M1 M8 GNG G3[Golgi] -> GDP[Golgi] + KLMA 10527 OG M1 M8 GNG G4[Golgi] | Golgi | - | - | -
KLMA 10527 OG M1 M8 GNG G4 GLOG Golgi O linked manosylation I sec Kre2p ktr1p ktr3p complex | 3 GDP-alpha-D-mannose[Golgi] + KLMA 10527 OG M1 M8 GNG G4[Golgi] -> 3 GDP[Golgi] + KLMA 10527 OG M1 M8 GNG G4 GOG G1[Golgi] | Golgi | - | - | -
KLMA 10527 OG M1 M8 GNG G4 GLOG Golgi O linked manosylation II sec Mnn1p complex | 2 GDP-alpha-D-mannose[Golgi] + KLMA 10527 OG M1 M8 GNG G4 GOG G1[Golgi] -> 2 GDP[Golgi] + KLMA 10527 OG M1 M8 GNG G4 GOG G2[Golgi] | Golgi | - | - | -
KLMA_10527_OG_M1_M8_GNG_G4_GOG_G2 Mature | KLMA 10527 OG M1 M8 GNG G4 GOG G2[Golgi] -> KLMA 10527 OG M1 M8 GNG G4 GOG G2 mature[Golgi] | Golgi | - | - | -
KLMA_10532_ERAD2B | KLMA_10532_misf -> KLMA_10532_misf_G1 | endoplasmic reticulum | - | - | -
KLMA_10532_ER no real function3 | KLMA_10532_misf_G1 -> KLMA_10532_misf_G2 | endoplasmic reticulum | - | - | -
KLMA_10532_ER no real function4 | KLMA_10532_misf_G2 -> KLMA_10532_misf_G3 | endoplasmic reticulum | - | - | -
KLMA 10532 GPImisfoldII | KLMA_10532_misf_G3 -> KLMA_10532_misf_G4 | endoplasmic reticulum | - | - | -
KLMA_10532_Survaliancecplx formation of misfoled protein_Yos9p_Hrd3p_Hrd1p_Usa1p_Der1p | KLMA_10532_misf_G4 -> KLMA_10532_misf_G5 | endoplasmic reticulum | - | - | -
KLMA 10532 ERAD sec Dsk2p Rad23p Uba1p complex | KLMA 10532 misf G6 -> KLMA 10532 misfolding | cytoplasm | - | - | -
KLMA_10532_degradation_misfolding_c | KLMA 10532 misfolding -> KLMA 10532 subunit | cytoplasm | - | - | -
r_KLMA_10532_subunit_degradation | 768 ATP + 768 H2O + KLMA 10532 subunit -> 768 H+ + 768 ADP + 768 phosphate + 52 L-glycine + 53 L-serine + 22 L-glutamate + 10 L-glutamine + 23 L-aspartate + 36 L-alanine + 17 L-asparagine + 25 L-arginine + 24 L-threonine + 12 L-cysteine + 14 L-tryptophan + 17 L-methionine + 62 L-leucine + 55 L-valine + 57 L-isoleucine + 27 L-lysine + 20 L-proline + 11 L-histidine + 38 L-phenylalanine + 17 L-tyrosine | cytoplasm | - | - | -
KLMA_10532_cycle_accumulation | KLMA_10532_misf -> KLMA_10532_misf2 | endoplasmic reticulum | - | - | -
KLMA_10532 Mature | KLMA_10532[Golgi] -> KLMA 10532 mature[Golgi] | Golgi | - | - | -
KLMA 10545 M9 ERAD2B | KLMA_10545_M9_misf -> KLMA_10545_M9_misf_G1 | endoplasmic reticulum | - | - | -
KLMA 10545 M9 GPImisfoldII | KLMA_10545_M9_misf_G3 -> KLMA_10545_M9_misf_G4 | endoplasmic reticulum | - | - | -
KLMA_10545_M9_Survaliancecplx formation of misfoled protein_Yos9p_Hrd3p_Hrd1p_Usa1p_Der1p | KLMA_10545_M9_misf_G4 -> KLMA_10545_M9_misf_G5 | endoplasmic reticulum | - | - | -
KLMA_10545_degradation_misfolding_c | KLMA 10545 misfolding -> KLMA 10545 subunit | cytoplasm | - | - | -
r_KLMA_10545_subunit_degradation | 695 ATP + 695 H2O + KLMA 10545 subunit -> 695 H+ + 695 ADP + 695 phosphate + 46 L-glycine + 47 L-serine + 23 L-glutamate + 17 L-glutamine + 17 L-aspartate + 38 L-alanine + 21 L-asparagine + 13 L-arginine + 25 L-threonine + 10 L-cysteine + 12 L-tryptophan + 18 L-methionine + 46 L-leucine + 47 L-valine + 45 L-isoleucine + 27 L-lysine + 23 L-proline + 8 L-histidine + 36 L-phenylalanine + 17 L-tyrosine | cytoplasm | - | - | -
KLMA 10545 M9 cycle accumulation | KLMA_10545_M9_misf -> KLMA_10545_M9_misf2 | endoplasmic reticulum | - | - | -
KLMA 10545 M8 GLNG Golgi N linked glycosylation I sec Och1p complex | GDP-alpha-D-mannose[Golgi] + KLMA 10545 M8[Golgi] -> GDP[Golgi] + KLMA 10545 M8 GNG G1[Golgi] | Golgi | - | - | -
KLMA 10545 M8 GLNG Golgi N linked glycosylation II sec MPOLI complex | GDP-alpha-D-mannose[Golgi] + KLMA 10545 M8 GNG G1[Golgi] -> GDP[Golgi] + KLMA 10545 M8 GNG G2[Golgi] | Golgi | - | - | -
KLMA 10545 M8 GLNG Golgi N linked glycosylation III sec MPoLII complex | 7.8 GDP-alpha-D-mannose[Golgi] + KLMA 10545 M8 GNG G2[Golgi] -> 7.8 GDP[Golgi] + KLMA 10545 M8 GNG G3[Golgi] | Golgi | - | - | -
KLMA 10545 M8 GLNG Golgi N linked glycosylation II sec Mnn1p Mnn2p Mnn5p complex | GDP-alpha-D-mannose[Golgi] + KLMA 10545 M8 GNG G3[Golgi] -> GDP[Golgi] + KLMA 10545 M8 GNG G4[Golgi] | Golgi | - | - | -
KLMA_10545_M8_GNG_G4 Mature | KLMA 10545 M8 GNG G4[Golgi] -> KLMA 10545 M8 GNG G4 mature[Golgi] | Golgi | - | - | -
KLMA 10546 M9 ERAD2B | KLMA_10546_M9_misf -> KLMA_10546_M9_misf_G1 | endoplasmic reticulum | - | - | -
KLMA 10546 M9 GPImisfoldII | KLMA_10546_M9_misf_G3 -> KLMA_10546_M9_misf_G4 | endoplasmic reticulum | - | - | -
KLMA_10546_M9_Survaliancecplx formation of misfoled protein_Yos9p_Hrd3p_Hrd1p_Usa1p_Der1p | KLMA_10546_M9_misf_G4 -> KLMA_10546_M9_misf_G5 | endoplasmic reticulum | - | - | -
KLMA_10546_degradation_misfolding_c | KLMA 10546 misfolding -> KLMA 10546 subunit | cytoplasm | - | - | -
r_KLMA_10546_subunit_degradation | 715 ATP + 715 H2O + KLMA 10546 subunit -> 715 H+ + 715 ADP + 715 phosphate + 50 L-glycine + 47 L-serine + 19 L-glutamate + 19 L-glutamine + 18 L-aspartate + 42 L-alanine + 28 L-asparagine + 18 L-arginine + 30 L-threonine + 9 L-cysteine + 12 L-tryptophan + 21 L-methionine + 40 L-leucine + 36 L-valine + 49 L-isoleucine + 25 L-lysine + 24 L-proline + 9 L-histidine + 35 L-phenylalanine + 20 L-tyrosine | cytoplasm | - | - | -
KLMA 10546 M9 cycle accumulation | KLMA_10546_M9_misf -> KLMA_10546_M9_misf2 | endoplasmic reticulum | - | - | -
KLMA 10546 M8 GLNG Golgi N linked glycosylation I sec Och1p complex | 2 GDP-alpha-D-mannose[Golgi] + KLMA 10546 M8[Golgi] -> 2 GDP[Golgi] + KLMA 10546 M8 GNG G1[Golgi] | Golgi | - | - | -
KLMA 10546 M8 GLNG Golgi N linked glycosylation II sec MPOLI complex | 2 GDP-alpha-D-mannose[Golgi] + KLMA 10546 M8 GNG G1[Golgi] -> 2 GDP[Golgi] + KLMA 10546 M8 GNG G2[Golgi] | Golgi | - | - | -
KLMA 10546 M8 GLNG Golgi N linked glycosylation III sec MPoLII complex | 15.6 GDP-alpha-D-mannose[Golgi] + KLMA 10546 M8 GNG G2[Golgi] -> 15.6 GDP[Golgi] + KLMA 10546 M8 GNG G3[Golgi] | Golgi | - | - | -
KLMA 10546 M8 GLNG Golgi N linked glycosylation II sec Mnn1p Mnn2p Mnn5p complex | 2 GDP-alpha-D-mannose[Golgi] + KLMA 10546 M8 GNG G3[Golgi] -> 2 GDP[Golgi] + KLMA 10546 M8 GNG G4[Golgi] | Golgi | - | - | -
KLMA_10546_M8_GNG_G4 Mature | KLMA 10546 M8 GNG G4[Golgi] -> KLMA 10546 M8 GNG G4 mature[Golgi] | Golgi | - | - | -
KLMA 10547 OG M1 M9 ERAD2B | KLMA_10547_OG_M1_M9_misf -> KLMA_10547_OG_M1_M9_misf_G1 | endoplasmic reticulum | - | - | -
KLMA 10547 OG M1 M9 GPImisfoldII | KLMA_10547_OG_M1_M9_misf_G3 -> KLMA_10547_OG_M1_M9_misf_G4 | endoplasmic reticulum | - | - | -
KLMA_10547_OG_M1_M9_Survaliancecplx formation of misfoled protein_Yos9p_Hrd3p_Hrd1p_Usa1p_Der1p | KLMA_10547_OG_M1_M9_misf_G4 -> KLMA_10547_OG_M1_M9_misf_G5 | endoplasmic reticulum | - | - | -
KLMA_10547_degradation_misfolding_c | KLMA 10547 misfolding -> KLMA 10547 subunit | cytoplasm | - | - | -
r_KLMA_10547_subunit_degradation | 703 ATP + 703 H2O + KLMA 10547 subunit -> 703 H+ + 703 ADP + 703 phosphate + 50 L-glycine + 48 L-serine + 20 L-glutamate + 19 L-glutamine + 21 L-aspartate + 41 L-alanine + 27 L-asparagine + 17 L-arginine + 26 L-threonine + 11 L-cysteine + 12 L-tryptophan + 23 L-methionine + 42 L-leucine + 36 L-valine + 48 L-isoleucine + 22 L-lysine + 22 L-proline + 5 L-histidine + 35 L-phenylalanine + 17 L-tyrosine | cytoplasm | - | - | -
KLMA 10547 OG M1 M9 cycle accumulation | KLMA_10547_OG_M1_M9_misf -> KLMA_10547_OG_M1_M9_misf2 | endoplasmic reticulum | - | - | -
KLMA 10547 OG M1 M8 GLNG Golgi N linked glycosylation I sec Och1p complex | GDP-alpha-D-mannose[Golgi] + KLMA 10547 OG M1 M8[Golgi] -> GDP[Golgi] + KLMA 10547 OG M1 M8 GNG G1[Golgi] | Golgi | - | - | -
KLMA 10547 OG M1 M8 GLNG Golgi N linked glycosylation II sec MPOLI complex | GDP-alpha-D-mannose[Golgi] + KLMA 10547 OG M1 M8 GNG G1[Golgi] -> GDP[Golgi] + KLMA 10547 OG M1 M8 GNG G2[Golgi] | Golgi | - | - | -
KLMA 10547 OG M1 M8 GLNG Golgi N linked glycosylation III sec MPoLII complex | 7.8 GDP-alpha-D-mannose[Golgi] + KLMA 10547 OG M1 M8 GNG G2[Golgi] -> 7.8 GDP[Golgi] + KLMA 10547 OG M1 M8 GNG G3[Golgi] | Golgi | - | - | -
KLMA 10547 OG M1 M8 GLNG Golgi N linked glycosylation II sec Mnn1p Mnn2p Mnn5p complex | GDP-alpha-D-mannose[Golgi] + KLMA 10547 OG M1 M8 GNG G3[Golgi] -> GDP[Golgi] + KLMA 10547 OG M1 M8 GNG G4[Golgi] | Golgi | - | - | -
KLMA 10547 OG M1 M8 GNG G4 GLOG Golgi O linked manosylation I sec Kre2p ktr1p ktr3p complex | 3 GDP-alpha-D-mannose[Golgi] + KLMA 10547 OG M1 M8 GNG G4[Golgi] -> 3 GDP[Golgi] + KLMA 10547 OG M1 M8 GNG G4 GOG G1[Golgi] | Golgi | - | - | -
KLMA 10547 OG M1 M8 GNG G4 GLOG Golgi O linked manosylation II sec Mnn1p complex | 2 GDP-alpha-D-mannose[Golgi] + KLMA 10547 OG M1 M8 GNG G4 GOG G1[Golgi] -> 2 GDP[Golgi] + KLMA 10547 OG M1 M8 GNG G4 GOG G2[Golgi] | Golgi | - | - | -
KLMA_10547_OG_M1_M8_GNG_G4_GOG_G2 Mature | KLMA 10547 OG M1 M8 GNG G4 GOG G2[Golgi] -> KLMA 10547 OG M1 M8 GNG G4 GOG G2 mature[Golgi] | Golgi | - | - | -
KLMA 10559 OG M1 M9 ERAD2B | KLMA_10559_OG_M1_M9_misf -> KLMA_10559_OG_M1_M9_misf_G1 | endoplasmic reticulum | - | - | -
KLMA 10559 OG M1 M9 GPImisfoldII | KLMA_10559_OG_M1_M9_misf_G3 -> KLMA_10559_OG_M1_M9_misf_G4 | endoplasmic reticulum | - | - | -
KLMA_10559_OG_M1_M9_Survaliancecplx formation of misfoled protein_Yos9p_Hrd3p_Hrd1p_Usa1p_Der1p | KLMA_10559_OG_M1_M9_misf_G4 -> KLMA_10559_OG_M1_M9_misf_G5 | endoplasmic reticulum | - | - | -
KLMA_10559_degradation_misfolding_c | KLMA 10559 misfolding -> KLMA 10559 subunit | cytoplasm | - | - | -
r_KLMA_10559_subunit_degradation | 803 ATP + 803 H2O + KLMA 10559 subunit -> 803 H+ + 803 ADP + 803 phosphate + 29 L-glycine + 54 L-serine + 27 L-glutamate + 19 L-glutamine + 52 L-aspartate + 26 L-alanine + 33 L-asparagine + 22 L-arginine + 46 L-threonine + 3 L-cysteine + 14 L-tryptophan + 13 L-methionine + 53 L-leucine + 38 L-valine + 42 L-isoleucine + 37 L-lysine + 41 L-proline + 19 L-histidine + 29 L-phenylalanine + 22 L-tyrosine | cytoplasm | - | - | -
KLMA 10559 OG M1 M9 cycle accumulation | KLMA_10559_OG_M1_M9_misf -> KLMA_10559_OG_M1_M9_misf2 | endoplasmic reticulum | - | - | -
KLMA 10559 OG M1 M8 GLNG Golgi N linked glycosylation I sec Och1p complex | 5 GDP-alpha-D-mannose[Golgi] + KLMA 10559 OG M1 M8[Golgi] -> 5 GDP[Golgi] + KLMA 10559 OG M1 M8 GNG G1[Golgi] | Golgi | - | - | -
KLMA 10559 OG M1 M8 GLNG Golgi N linked glycosylation II sec MPOLI complex | 5 GDP-alpha-D-mannose[Golgi] + KLMA 10559 OG M1 M8 GNG G1[Golgi] -> 5 GDP[Golgi] + KLMA 10559 OG M1 M8 GNG G2[Golgi] | Golgi | - | - | -
KLMA 10559 OG M1 M8 GLNG Golgi N linked glycosylation III sec MPoLII complex | 39 GDP-alpha-D-mannose[Golgi] + KLMA 10559 OG M1 M8 GNG G2[Golgi] -> 39 GDP[Golgi] + KLMA 10559 OG M1 M8 GNG G3[Golgi] | Golgi | - | - | -
KLMA 10559 OG M1 M8 GLNG Golgi N linked glycosylation II sec Mnn1p Mnn2p Mnn5p complex | 5 GDP-alpha-D-mannose[Golgi] + KLMA 10559 OG M1 M8 GNG G3[Golgi] -> 5 GDP[Golgi] + KLMA 10559 OG M1 M8 GNG G4[Golgi] | Golgi | - | - | -
KLMA 10559 OG M1 M8 GNG G4 GLOG Golgi O linked manosylation I sec Kre2p ktr1p ktr3p complex | 9 GDP-alpha-D-mannose[Golgi] + KLMA 10559 OG M1 M8 GNG G4[Golgi] -> 9 GDP[Golgi] + KLMA 10559 OG M1 M8 GNG G4 GOG G1[Golgi] | Golgi | - | - | -
KLMA 10559 OG M1 M8 GNG G4 GLOG Golgi O linked manosylation II sec Mnn1p complex | 6 GDP-alpha-D-mannose[Golgi] + KLMA 10559 OG M1 M8 GNG G4 GOG G1[Golgi] -> 6 GDP[Golgi] + KLMA 10559 OG M1 M8 GNG G4 GOG G2[Golgi] | Golgi | - | - | -
KLMA_10559_OG_M1_M8_GNG_G4_GOG_G2 Mature | KLMA 10559 OG M1 M8 GNG G4 GOG G2[Golgi] -> KLMA 10559 OG M1 M8 GNG G4 GOG G2 mature[Golgi] | Golgi | - | - | -
KLMA_10564 folding into m | KLMA 10564 peptide -> KLMA 10564 folding | mitochondrion | - | - | -
KLMA_10564 Misfolding | KLMA 10564 folding -> KLMA 10564 misfolding | mitochondrion | - | - | -
KLMA_10564 Misfolding | KLMA 10564 misfolding -> KLMA 10564 subunit | mitochondrion | - | - | -
KLMA_10581 folding into mm | KLMA_10581_peptide -> KLMA_10581_folding | mitochondrial membrane | - | - | -
KLMA_10581 Misfolding | KLMA_10581_folding -> KLMA_10581_misfolding | mitochondrial membrane | - | - | -
KLMA_10581 Misfolding | KLMA_10581_misfolding -> KLMA_10581_subunit | mitochondrial membrane | - | - | -
KLMA_10598_ERAD2B | KLMA_10598_misf -> KLMA_10598_misf_G1 | endoplasmic reticulum | - | - | -
KLMA_10598_ER no real function3 | KLMA_10598_misf_G1 -> KLMA_10598_misf_G2 | endoplasmic reticulum | - | - | -
KLMA_10598_ER no real function4 | KLMA_10598_misf_G2 -> KLMA_10598_misf_G3 | endoplasmic reticulum | - | - | -
KLMA 10598 GPImisfoldII | KLMA_10598_misf_G3 -> KLMA_10598_misf_G4 | endoplasmic reticulum | - | - | -
KLMA 10598 sec Cue1p Ubc6p Ubc7p Hrd1p Hrd3p Der1p complex | KLMA_10598_misf_G4 -> KLMA_10598_misf_G5 | endoplasmic reticulum | - | - | -
KLMA_10598_ERADM2_sec_Cue1p_Ubc6p_Ubc7p_Doa10p_complex | KLMA_10598_misf_G4 -> KLMA_10598_misf_G5 | endoplasmic reticulum | - | - | -
KLMA 10598 ERAD sec Dsk2p Rad23p Uba1p complex | KLMA 10598 misf G6 -> KLMA 10598 misfolding | cytoplasm | - | - | -
KLMA_10598_degradation_misfolding_c | KLMA 10598 misfolding -> KLMA 10598 subunit | cytoplasm | - | - | -
r_KLMA_10598_subunit_degradation | 274 ATP + 274 H2O + KLMA 10598 subunit -> 274 H+ + 274 ADP + 274 phosphate + 14 L-glycine + 8 L-serine + 7 L-glutamate + 8 L-glutamine + 8 L-aspartate + 13 L-alanine + 8 L-asparagine + 11 L-arginine + 11 L-threonine + L-cysteine + 8 L-tryptophan + 5 L-methionine + 32 L-leucine + 8 L-valine + 26 L-isoleucine + 8 L-lysine + 9 L-proline + 4 L-histidine + 16 L-phenylalanine + 7 L-tyrosine | cytoplasm | - | - | -
KLMA_10598_cycle_accumulation | KLMA_10598_misf -> KLMA_10598_misf2 | endoplasmic reticulum | - | - | -
KLMA_10598 Mature | KLMA_10598[Golgi] -> KLMA 10598 mature[Golgi] | Golgi | - | - | -
KLMA_10598_mature_GLER3_final demand | KLMA_10598_mature -> KLMA_10598_folding | endoplasmic reticulum | - | - | -
KLMA 10599 OG M1 M9 ERAD2B | KLMA_10599_OG_M1_M9_misf -> KLMA_10599_OG_M1_M9_misf_G1 | endoplasmic reticulum | - | - | -
KLMA 10599 OG M1 M9 GPImisfoldII | KLMA_10599_OG_M1_M9_misf_G3 -> KLMA_10599_OG_M1_M9_misf_G4 | endoplasmic reticulum | - | - | -
KLMA 10599 OG M1 M9 sec Cue1p Ubc6p Ubc7p Hrd1p Hrd3p Der1p complex | KLMA_10599_OG_M1_M9_misf_G4 -> KLMA_10599_OG_M1_M9_misf_G5 | endoplasmic reticulum | - | - | -
KLMA 10599 OG M1 M9 ERADM2 sec Cue1p Ubc6p Ubc7p Doa10p complex | KLMA_10599_OG_M1_M9_misf_G4 -> KLMA_10599_OG_M1_M9_misf_G5 | endoplasmic reticulum | - | - | -
KLMA_10599_degradation_misfolding_c | KLMA 10599 misfolding -> KLMA 10599 subunit | cytoplasm | - | - | -
r_KLMA_10599_subunit_degradation | 703 ATP + 703 H2O + KLMA 10599 subunit -> 703 H+ + 703 ADP + 703 phosphate + 41 L-glycine + 36 L-serine + 29 L-glutamate + 14 L-glutamine + 31 L-aspartate + 34 L-alanine + 14 L-asparagine + 34 L-arginine + 30 L-threonine + 10 L-cysteine + 4 L-tryptophan + 14 L-methionine + 55 L-leucine + 31 L-valine + 37 L-isoleucine + 38 L-lysine + 26 L-proline + 11 L-histidine + 29 L-phenylalanine + 24 L-tyrosine | cytoplasm | - | - | -
KLMA 10599 OG M1 M9 cycle accumulation | KLMA_10599_OG_M1_M9_misf -> KLMA_10599_OG_M1_M9_misf2 | endoplasmic reticulum | - | - | -
KLMA 10599 OG M1 M8 GLNG Golgi N linked glycosylation I sec Och1p complex | 3 GDP-alpha-D-mannose[Golgi] + KLMA 10599 OG M1 M8[Golgi] -> 3 GDP[Golgi] + KLMA 10599 OG M1 M8 GNG G1[Golgi] | Golgi | - | - | -
KLMA 10599 OG M1 M8 GLNG Golgi N linked glycosylation II sec MPOLI complex | 3 GDP-alpha-D-mannose[Golgi] + KLMA 10599 OG M1 M8 GNG G1[Golgi] -> 3 GDP[Golgi] + KLMA 10599 OG M1 M8 GNG G2[Golgi] | Golgi | - | - | -
KLMA 10599 OG M1 M8 GLNG Golgi N linked glycosylation III sec MPoLII complex | 23.4 GDP-alpha-D-mannose[Golgi] + KLMA 10599 OG M1 M8 GNG G2[Golgi] -> 23.4 GDP[Golgi] + KLMA 10599 OG M1 M8 GNG G3[Golgi] | Golgi | - | - | -
KLMA 10599 OG M1 M8 GLNG Golgi N linked glycosylation II sec Mnn1p Mnn2p Mnn5p complex | 3 GDP-alpha-D-mannose[Golgi] + KLMA 10599 OG M1 M8 GNG G3[Golgi] -> 3 GDP[Golgi] + KLMA 10599 OG M1 M8 GNG G4[Golgi] | Golgi | - | - | -
KLMA 10599 OG M1 M8 GNG G4 GLOG Golgi O linked manosylation I sec Kre2p ktr1p ktr3p complex | 3 GDP-alpha-D-mannose[Golgi] + KLMA 10599 OG M1 M8 GNG G4[Golgi] -> 3 GDP[Golgi] + KLMA 10599 OG M1 M8 GNG G4 GOG G1[Golgi] | Golgi | - | - | -
KLMA 10599 OG M1 M8 GNG G4 GLOG Golgi O linked manosylation II sec Mnn1p complex | 2 GDP-alpha-D-mannose[Golgi] + KLMA 10599 OG M1 M8 GNG G4 GOG G1[Golgi] -> 2 GDP[Golgi] + KLMA 10599 OG M1 M8 GNG G4 GOG G2[Golgi] | Golgi | - | - | -
KLMA_10599_OG_M1_M8_GNG_G4_GOG_G2 Mature | KLMA 10599 OG M1 M8 GNG G4 GOG G2[Golgi] -> KLMA 10599 OG M1 M8 GNG G4 GOG G2 mature[Golgi] | Golgi | - | - | -
KLMA_10599_OG_M1_M8_GNG_G4_GOG_G2_mature_GLER3_final demand | KLMA_10599_mature -> KLMA_10599_folding | endoplasmic reticulum | - | - | -
KLMA_10621 folding into m | KLMA 10621 peptide -> KLMA 10621 folding | mitochondrion | - | - | -
KLMA_10621 Misfolding | KLMA 10621 folding -> KLMA 10621 misfolding | mitochondrion | - | - | -
KLMA_10621 Misfolding | KLMA 10621 misfolding -> KLMA 10621 subunit | mitochondrion | - | - | -
KLMA_10626 folding into m | KLMA 10626 peptide -> KLMA 10626 folding | mitochondrion | - | - | -
KLMA_10626 Misfolding | KLMA 10626 folding -> KLMA 10626 misfolding | mitochondrion | - | - | -
KLMA_10626 Misfolding | KLMA 10626 misfolding -> KLMA 10626 subunit | mitochondrion | - | - | -
KLMA 10635 M9 ERAD2B | KLMA_10635_M9_misf -> KLMA_10635_M9_misf_G1 | endoplasmic reticulum | - | - | -
KLMA 10635 M9 GPImisfoldII | KLMA_10635_M9_misf_G3 -> KLMA_10635_M9_misf_G4 | endoplasmic reticulum | - | - | -
KLMA_10635_M9_Survaliancecplx formation of misfoled protein_Yos9p_Hrd3p_Hrd1p_Usa1p_Der1p | KLMA_10635_M9_misf_G4 -> KLMA_10635_M9_misf_G5 | endoplasmic reticulum | - | - | -
KLMA_10635_degradation_misfolding_c | KLMA 10635 misfolding -> KLMA 10635 subunit | cytoplasm | - | - | -
r_KLMA_10635_subunit_degradation | 689 ATP + 689 H2O + KLMA 10635 subunit -> 689 H+ + 689 ADP + 689 phosphate + 34 L-glycine + 39 L-serine + 22 L-glutamate + 11 L-glutamine + 22 L-aspartate + 40 L-alanine + 21 L-asparagine + 18 L-arginine + 27 L-threonine + 10 L-cysteine + 10 L-tryptophan + 18 L-methionine + 56 L-leucine + 38 L-valine + 46 L-isoleucine + 33 L-lysine + 16 L-proline + 13 L-histidine + 40 L-phenylalanine + 17 L-tyrosine | cytoplasm | - | - | -
KLMA 10635 M9 cycle accumulation | KLMA_10635_M9_misf -> KLMA_10635_M9_misf2 | endoplasmic reticulum | - | - | -
KLMA 10635 M8 GLNG Golgi N linked glycosylation I sec Och1p complex | 3 GDP-alpha-D-mannose[Golgi] + KLMA 10635 M8[Golgi] -> 3 GDP[Golgi] + KLMA 10635 M8 GNG G1[Golgi] | Golgi | - | - | -
KLMA 10635 M8 GLNG Golgi N linked glycosylation II sec MPOLI complex | 3 GDP-alpha-D-mannose[Golgi] + KLMA 10635 M8 GNG G1[Golgi] -> 3 GDP[Golgi] + KLMA 10635 M8 GNG G2[Golgi] | Golgi | - | - | -
KLMA 10635 M8 GLNG Golgi N linked glycosylation III sec MPoLII complex | 23.4 GDP-alpha-D-mannose[Golgi] + KLMA 10635 M8 GNG G2[Golgi] -> 23.4 GDP[Golgi] + KLMA 10635 M8 GNG G3[Golgi] | Golgi | - | - | -
KLMA 10635 M8 GLNG Golgi N linked glycosylation II sec Mnn1p Mnn2p Mnn5p complex | 3 GDP-alpha-D-mannose[Golgi] + KLMA 10635 M8 GNG G3[Golgi] -> 3 GDP[Golgi] + KLMA 10635 M8 GNG G4[Golgi] | Golgi | - | - | -
KLMA_10635_M8_GNG_G4 Mature | KLMA 10635 M8 GNG G4[Golgi] -> KLMA 10635 M8 GNG G4 mature[Golgi] | Golgi | - | - | -
KLMA_10640 folding into p | KLMA 10640 peptide -> KLMA 10640 folding | peroxisome | - | - | -
KLMA_10640 Misfolding | KLMA 10640 folding -> KLMA 10640 misfolding | peroxisome | - | - | -
KLMA_10640 Misfolding | KLMA 10640 misfolding -> KLMA 10640 subunit | peroxisome | - | - | -
KLMA 10649 M9 ERAD2B | KLMA_10649_M9_misf -> KLMA_10649_M9_misf_G1 | endoplasmic reticulum | - | - | -
KLMA 10649 M9 GPImisfoldII | KLMA_10649_M9_misf_G3 -> KLMA_10649_M9_misf_G4 | endoplasmic reticulum | - | - | -
KLMA_10649_M9_Survaliancecplx formation of misfoled protein_Yos9p_Hrd3p_Hrd1p_Usa1p_Der1p | KLMA_10649_M9_misf_G4 -> KLMA_10649_M9_misf_G5 | endoplasmic reticulum | - | - | -
KLMA_10649_degradation_misfolding_c | KLMA 10649 misfolding -> KLMA 10649 subunit | cytoplasm | - | - | -
r_KLMA_10649_subunit_degradation | 702 ATP + 702 H2O + KLMA 10649 subunit -> 702 H+ + 702 ADP + 702 phosphate + 45 L-glycine + 39 L-serine + 32 L-glutamate + 18 L-glutamine + 38 L-aspartate + 27 L-alanine + 29 L-asparagine + 16 L-arginine + 33 L-threonine + 8 L-cysteine + 4 L-tryptophan + 12 L-methionine + 48 L-leucine + 41 L-valine + 39 L-isoleucine + 45 L-lysine + 19 L-proline + 12 L-histidine + 21 L-phenylalanine + 15 L-tyrosine | cytoplasm | - | - | -
KLMA 10649 M9 cycle accumulation | KLMA_10649_M9_misf -> KLMA_10649_M9_misf2 | endoplasmic reticulum | - | - | -
KLMA 10649 M8 GLNG Golgi N linked glycosylation I sec Och1p complex | 6 GDP-alpha-D-mannose[Golgi] + KLMA 10649 M8[Golgi] -> 6 GDP[Golgi] + KLMA 10649 M8 GNG G1[Golgi] | Golgi | - | - | -
KLMA 10649 M8 GLNG Golgi N linked glycosylation II sec MPOLI complex | 6 GDP-alpha-D-mannose[Golgi] + KLMA 10649 M8 GNG G1[Golgi] -> 6 GDP[Golgi] + KLMA 10649 M8 GNG G2[Golgi] | Golgi | - | - | -
KLMA 10649 M8 GLNG Golgi N linked glycosylation III sec MPoLII complex | 46.8 GDP-alpha-D-mannose[Golgi] + KLMA 10649 M8 GNG G2[Golgi] -> 46.8 GDP[Golgi] + KLMA 10649 M8 GNG G3[Golgi] | Golgi | - | - | -
KLMA 10649 M8 GLNG Golgi N linked glycosylation II sec Mnn1p Mnn2p Mnn5p complex | 6 GDP-alpha-D-mannose[Golgi] + KLMA 10649 M8 GNG G3[Golgi] -> 6 GDP[Golgi] + KLMA 10649 M8 GNG G4[Golgi] | Golgi | - | - | -
KLMA_10649_M8_GNG_G4 Mature | KLMA 10649 M8 GNG G4[Golgi] -> KLMA 10649 M8 GNG G4 mature[Golgi] | Golgi | - | - | -
KLMA_10653_ERAD2B | KLMA_10653_misf -> KLMA_10653_misf_G1 | endoplasmic reticulum | - | - | -
KLMA_10653_ER no real function3 | KLMA_10653_misf_G1 -> KLMA_10653_misf_G2 | endoplasmic reticulum | - | - | -
KLMA_10653_ER no real function4 | KLMA_10653_misf_G2 -> KLMA_10653_misf_G3 | endoplasmic reticulum | - | - | -
KLMA 10653 GPImisfoldII | KLMA_10653_misf_G3 -> KLMA_10653_misf_G4 | endoplasmic reticulum | - | - | -
KLMA_10653_Survaliancecplx formation of misfoled protein_Yos9p_Hrd3p_Hrd1p_Usa1p_Der1p | KLMA_10653_misf_G4 -> KLMA_10653_misf_G5 | endoplasmic reticulum | - | - | -
KLMA 10653 ERAD sec Dsk2p Rad23p Uba1p complex | KLMA 10653 misf G6 -> KLMA 10653 misfolding | cytoplasm | - | - | -
KLMA_10653_degradation_misfolding_c | KLMA 10653 misfolding -> KLMA 10653 subunit | cytoplasm | - | - | -
r_KLMA_10653_subunit_degradation | 1899 ATP + 1899 H2O + KLMA 10653 subunit -> 1899 H+ + 1899 ADP + 1899 phosphate + 98 L-glycine + 124 L-serine + 87 L-glutamate + 51 L-glutamine + 59 L-aspartate + 107 L-alanine + 51 L-asparagine + 68 L-arginine + 91 L-threonine + 25 L-cysteine + 18 L-tryptophan + 43 L-methionine + 140 L-leucine + 91 L-valine + 89 L-isoleucine + 85 L-lysine + 46 L-proline + 19 L-histidine + 90 L-phenylalanine + 80 L-tyrosine | cytoplasm | - | - | -
KLMA_10653_cycle_accumulation | KLMA_10653_misf -> KLMA_10653_misf2 | endoplasmic reticulum | - | - | -
KLMA_10653 Mature | KLMA_10653[Golgi] -> KLMA 10653 mature[Golgi] | Golgi | - | - | -
KLMA_10654_ERAD2B | KLMA_10654_misf -> KLMA_10654_misf_G1 | endoplasmic reticulum | - | - | -
KLMA_10654_ER no real function3 | KLMA_10654_misf_G1 -> KLMA_10654_misf_G2 | endoplasmic reticulum | - | - | -
KLMA_10654_ER no real function4 | KLMA_10654_misf_G2 -> KLMA_10654_misf_G3 | endoplasmic reticulum | - | - | -
KLMA 10654 GPImisfoldII | KLMA_10654_misf_G3 -> KLMA_10654_misf_G4 | endoplasmic reticulum | - | - | -
KLMA_10654_Survaliancecplx formation of misfoled protein_Yos9p_Hrd3p_Hrd1p_Usa1p_Der1p | KLMA_10654_misf_G4 -> KLMA_10654_misf_G5 | endoplasmic reticulum | - | - | -
KLMA 10654 ERAD sec Dsk2p Rad23p Uba1p complex | KLMA 10654 misf G6 -> KLMA 10654 misfolding | cytoplasm | - | - | -
KLMA_10654_degradation_misfolding_c | KLMA 10654 misfolding -> KLMA 10654 subunit | cytoplasm | - | - | -
r_KLMA_10654_subunit_degradation | 811 ATP + 811 H2O + KLMA 10654 subunit -> 811 H+ + 811 ADP + 811 phosphate + 34 L-glycine + 68 L-serine + 21 L-glutamate + 15 L-glutamine + 25 L-aspartate + 54 L-alanine + 26 L-asparagine + 27 L-arginine + 29 L-threonine + 9 L-cysteine + 22 L-tryptophan + 18 L-methionine + 56 L-leucine + 45 L-valine + 43 L-isoleucine + 25 L-lysine + 21 L-proline + 9 L-histidine + 45 L-phenylalanine + 33 L-tyrosine | cytoplasm | - | - | -
KLMA_10654_cycle_accumulation | KLMA_10654_misf -> KLMA_10654_misf2 | endoplasmic reticulum | - | - | -
KLMA_10654 Mature | KLMA_10654[Golgi] -> KLMA 10654 mature[Golgi] | Golgi | - | - | -
KLMA_10655_ERAD2B | KLMA_10655_misf -> KLMA_10655_misf_G1 | endoplasmic reticulum | - | - | -
KLMA_10655_ER no real function3 | KLMA_10655_misf_G1 -> KLMA_10655_misf_G2 | endoplasmic reticulum | - | - | -
KLMA_10655_ER no real function4 | KLMA_10655_misf_G2 -> KLMA_10655_misf_G3 | endoplasmic reticulum | - | - | -
KLMA 10655 GPImisfoldII | KLMA_10655_misf_G3 -> KLMA_10655_misf_G4 | endoplasmic reticulum | - | - | -
KLMA_10655_Survaliancecplx formation of misfoled protein_Yos9p_Hrd3p_Hrd1p_Usa1p_Der1p | KLMA_10655_misf_G4 -> KLMA_10655_misf_G5 | endoplasmic reticulum | - | - | -
KLMA 10655 ERAD sec Dsk2p Rad23p Uba1p complex | KLMA 10655 misf G6 -> KLMA 10655 misfolding | cytoplasm | - | - | -
KLMA_10655_degradation_misfolding_c | KLMA 10655 misfolding -> KLMA 10655 subunit | cytoplasm | - | - | -
r_KLMA_10655_subunit_degradation | 2037 ATP + 2037 H2O + KLMA 10655 subunit -> 2037 H+ + 2037 ADP + 2037 phosphate + 101 L-glycine + 124 L-serine + 89 L-glutamate + 62 L-glutamine + 79 L-aspartate + 107 L-alanine + 57 L-asparagine + 78 L-arginine + 95 L-threonine + 34 L-cysteine + 25 L-tryptophan + 48 L-methionine + 138 L-leucine + 96 L-valine + 79 L-isoleucine + 92 L-lysine + 66 L-proline + 38 L-histidine + 89 L-phenylalanine + 71 L-tyrosine | cytoplasm | - | - | -
KLMA_10655_cycle_accumulation | KLMA_10655_misf -> KLMA_10655_misf2 | endoplasmic reticulum | - | - | -
KLMA_10655 Mature | KLMA_10655[Golgi] -> KLMA 10655 mature[Golgi] | Golgi | - | - | -
KLMA 10656 M9 ERAD2B | KLMA_10656_M9_misf -> KLMA_10656_M9_misf_G1 | endoplasmic reticulum | - | - | -
KLMA 10656 M9 GPImisfoldII | KLMA_10656_M9_misf_G3 -> KLMA_10656_M9_misf_G4 | endoplasmic reticulum | - | - | -
KLMA_10656_M9_Survaliancecplx formation of misfoled protein_Yos9p_Hrd3p_Hrd1p_Usa1p_Der1p | KLMA_10656_M9_misf_G4 -> KLMA_10656_M9_misf_G5 | endoplasmic reticulum | - | - | -
KLMA_10656_degradation_misfolding_c | KLMA 10656 misfolding -> KLMA 10656 subunit | cytoplasm | - | - | -
r_KLMA_10656_subunit_degradation | 1493 ATP + 1493 H2O + KLMA 10656 subunit -> 1493 H+ + 1493 ADP + 1493 phosphate + 59 L-glycine + 97 L-serine + 57 L-glutamate + 36 L-glutamine + 73 L-aspartate + 69 L-alanine + 55 L-asparagine + 50 L-arginine + 69 L-threonine + 20 L-cysteine + 17 L-tryptophan + 29 L-methionine + 106 L-leucine + 71 L-valine + 82 L-isoleucine + 77 L-lysine + 61 L-proline + 25 L-histidine + 53 L-phenylalanine + 44 L-tyrosine | cytoplasm | - | - | -
KLMA 10656 M9 cycle accumulation | KLMA_10656_M9_misf -> KLMA_10656_M9_misf2 | endoplasmic reticulum | - | - | -
KLMA 10656 M8 GLNG Golgi N linked glycosylation I sec Och1p complex | 9 GDP-alpha-D-mannose[Golgi] + KLMA 10656 M8[Golgi] -> 9 GDP[Golgi] + KLMA 10656 M8 GNG G1[Golgi] | Golgi | - | - | -
KLMA 10656 M8 GLNG Golgi N linked glycosylation II sec MPOLI complex | 9 GDP-alpha-D-mannose[Golgi] + KLMA 10656 M8 GNG G1[Golgi] -> 9 GDP[Golgi] + KLMA 10656 M8 GNG G2[Golgi] | Golgi | - | - | -
KLMA 10656 M8 GLNG Golgi N linked glycosylation III sec MPoLII complex | 70.2 GDP-alpha-D-mannose[Golgi] + KLMA 10656 M8 GNG G2[Golgi] -> 70.2 GDP[Golgi] + KLMA 10656 M8 GNG G3[Golgi] | Golgi | - | - | -
KLMA 10656 M8 GLNG Golgi N linked glycosylation II sec Mnn1p Mnn2p Mnn5p complex | 9 GDP-alpha-D-mannose[Golgi] + KLMA 10656 M8 GNG G3[Golgi] -> 9 GDP[Golgi] + KLMA 10656 M8 GNG G4[Golgi] | Golgi | - | - | -
KLMA_10656_M8_GNG_G4 Mature | KLMA 10656 M8 GNG G4[Golgi] -> KLMA 10656 M8 GNG G4 mature[Golgi] | Golgi | - | - | -
KLMA 10658 OG M1 M9 ERAD2B | KLMA_10658_OG_M1_M9_misf -> KLMA_10658_OG_M1_M9_misf_G1 | endoplasmic reticulum | - | - | -
KLMA 10658 OG M1 M9 GPImisfoldII | KLMA_10658_OG_M1_M9_misf_G3 -> KLMA_10658_OG_M1_M9_misf_G4 | endoplasmic reticulum | - | - | -
KLMA_10658_OG_M1_M9_Survaliancecplx formation of misfoled protein_Yos9p_Hrd3p_Hrd1p_Usa1p_Der1p | KLMA_10658_OG_M1_M9_misf_G4 -> KLMA_10658_OG_M1_M9_misf_G5 | endoplasmic reticulum | - | - | -
KLMA_10658_degradation_misfolding_c | KLMA 10658 misfolding -> KLMA 10658 subunit | cytoplasm | - | - | -
r_KLMA_10658_subunit_degradation | 1162 ATP + 1162 H2O + KLMA 10658 subunit -> 1162 H+ + 1162 ADP + 1162 phosphate + 43 L-glycine + 73 L-serine + 49 L-glutamate + 34 L-glutamine + 45 L-aspartate + 61 L-alanine + 45 L-asparagine + 45 L-arginine + 53 L-threonine + 14 L-cysteine + 15 L-tryptophan + 27 L-methionine + 83 L-leucine + 50 L-valine + 53 L-isoleucine + 52 L-lysine + 40 L-proline + 19 L-histidine + 49 L-phenylalanine + 45 L-tyrosine | cytoplasm | - | - | -
KLMA 10658 OG M1 M9 cycle accumulation | KLMA_10658_OG_M1_M9_misf -> KLMA_10658_OG_M1_M9_misf2 | endoplasmic reticulum | - | - | -
KLMA 10658 OG M1 M8 GLNG Golgi N linked glycosylation I sec Och1p complex | GDP-alpha-D-mannose[Golgi] + KLMA 10658 OG M1 M8[Golgi] -> GDP[Golgi] + KLMA 10658 OG M1 M8 GNG G1[Golgi] | Golgi | - | - | -
KLMA 10658 OG M1 M8 GLNG Golgi N linked glycosylation II sec MPOLI complex | GDP-alpha-D-mannose[Golgi] + KLMA 10658 OG M1 M8 GNG G1[Golgi] -> GDP[Golgi] + KLMA 10658 OG M1 M8 GNG G2[Golgi] | Golgi | - | - | -
KLMA 10658 OG M1 M8 GLNG Golgi N linked glycosylation III sec MPoLII complex | 7.8 GDP-alpha-D-mannose[Golgi] + KLMA 10658 OG M1 M8 GNG G2[Golgi] -> 7.8 GDP[Golgi] + KLMA 10658 OG M1 M8 GNG G3[Golgi] | Golgi | - | - | -
KLMA 10658 OG M1 M8 GLNG Golgi N linked glycosylation II sec Mnn1p Mnn2p Mnn5p complex | GDP-alpha-D-mannose[Golgi] + KLMA 10658 OG M1 M8 GNG G3[Golgi] -> GDP[Golgi] + KLMA 10658 OG M1 M8 GNG G4[Golgi] | Golgi | - | - | -
KLMA 10658 OG M1 M8 GNG G4 GLOG Golgi O linked manosylation I sec Kre2p ktr1p ktr3p complex | 6 GDP-alpha-D-mannose[Golgi] + KLMA 10658 OG M1 M8 GNG G4[Golgi] -> 6 GDP[Golgi] + KLMA 10658 OG M1 M8 GNG G4 GOG G1[Golgi] | Golgi | - | - | -
KLMA 10658 OG M1 M8 GNG G4 GLOG Golgi O linked manosylation II sec Mnn1p complex | 4 GDP-alpha-D-mannose[Golgi] + KLMA 10658 OG M1 M8 GNG G4 GOG G1[Golgi] -> 4 GDP[Golgi] + KLMA 10658 OG M1 M8 GNG G4 GOG G2[Golgi] | Golgi | - | - | -
KLMA_10658_OG_M1_M8_GNG_G4_GOG_G2 Mature | KLMA 10658 OG M1 M8 GNG G4 GOG G2[Golgi] -> KLMA 10658 OG M1 M8 GNG G4 GOG G2 mature[Golgi] | Golgi | - | - | -
KLMA_10678_ERAD2B | KLMA_10678_misf -> KLMA_10678_misf_G1 | endoplasmic reticulum | - | - | -
KLMA_10678_ER no real function3 | KLMA_10678_misf_G1 -> KLMA_10678_misf_G2 | endoplasmic reticulum | - | - | -
KLMA_10678_ER no real function4 | KLMA_10678_misf_G2 -> KLMA_10678_misf_G3 | endoplasmic reticulum | - | - | -
KLMA 10678 GPImisfoldII | KLMA_10678_misf_G3 -> KLMA_10678_misf_G4 | endoplasmic reticulum | - | - | -
KLMA_10678_Survaliancecplx formation of misfoled protein_Yos9p_Hrd3p_Hrd1p_Usa1p_Der1p | KLMA_10678_misf_G4 -> KLMA_10678_misf_G5 | endoplasmic reticulum | - | - | -
KLMA 10678 ERAD sec Dsk2p Rad23p Uba1p complex | KLMA 10678 misf G6 -> KLMA 10678 misfolding | cytoplasm | - | - | -
KLMA_10678_degradation_misfolding_c | KLMA 10678 misfolding -> KLMA 10678 subunit | cytoplasm | - | - | -
r_KLMA_10678_subunit_degradation | 1749 ATP + 1749 H2O + KLMA 10678 subunit -> 1749 H+ + 1749 ADP + 1749 phosphate + 67 L-glycine + 99 L-serine + 89 L-glutamate + 41 L-glutamine + 72 L-aspartate + 86 L-alanine + 72 L-asparagine + 63 L-arginine + 75 L-threonine + 12 L-cysteine + 14 L-tryptophan + 41 L-methionine + 152 L-leucine + 88 L-valine + 123 L-isoleucine + 81 L-lysine + 49 L-proline + 17 L-histidine + 60 L-phenylalanine + 46 L-tyrosine | cytoplasm | - | - | -
KLMA_10678_cycle_accumulation | KLMA_10678_misf -> KLMA_10678_misf2 | endoplasmic reticulum | - | - | -
KLMA_10678 Mature | KLMA_10678[Golgi] -> KLMA 10678 mature[Golgi] | Golgi | - | - | -
KLMA 10684 M9 ERAD2B | KLMA_10684_M9_misf -> KLMA_10684_M9_misf_G1 | endoplasmic reticulum | - | - | -
KLMA 10684 M9 GPImisfoldII | KLMA_10684_M9_misf_G3 -> KLMA_10684_M9_misf_G4 | endoplasmic reticulum | - | - | -
KLMA_10684_M9_Survaliancecplx formation of misfoled protein_Yos9p_Hrd3p_Hrd1p_Usa1p_Der1p | KLMA_10684_M9_misf_G4 -> KLMA_10684_M9_misf_G5 | endoplasmic reticulum | - | - | -
KLMA_10684_degradation_misfolding_c | KLMA 10684 misfolding -> KLMA 10684 subunit | cytoplasm | - | - | -
r_KLMA_10684_subunit_degradation | 374 ATP + 374 H2O + KLMA 10684 subunit -> 374 H+ + 374 ADP + 374 phosphate + 16 L-glycine + 24 L-serine + 10 L-glutamate + 11 L-glutamine + 10 L-aspartate + 21 L-alanine + 9 L-asparagine + 14 L-arginine + 28 L-threonine + 4 L-cysteine + 5 L-tryptophan + 10 L-methionine + 33 L-leucine + 21 L-valine + 16 L-isoleucine + 6 L-lysine + 13 L-proline + 6 L-histidine + 16 L-phenylalanine + 16 L-tyrosine | cytoplasm | - | - | -
KLMA 10684 M9 cycle accumulation | KLMA_10684_M9_misf -> KLMA_10684_M9_misf2 | endoplasmic reticulum | - | - | -
KLMA 10684 M8 GLNG Golgi N linked glycosylation I sec Och1p complex | 3 GDP-alpha-D-mannose[Golgi] + KLMA 10684 M8[Golgi] -> 3 GDP[Golgi] + KLMA 10684 M8 GNG G1[Golgi] | Golgi | - | - | -
KLMA 10684 M8 GLNG Golgi N linked glycosylation II sec MPOLI complex | 3 GDP-alpha-D-mannose[Golgi] + KLMA 10684 M8 GNG G1[Golgi] -> 3 GDP[Golgi] + KLMA 10684 M8 GNG G2[Golgi] | Golgi | - | - | -
KLMA 10684 M8 GLNG Golgi N linked glycosylation III sec MPoLII complex | 23.4 GDP-alpha-D-mannose[Golgi] + KLMA 10684 M8 GNG G2[Golgi] -> 23.4 GDP[Golgi] + KLMA 10684 M8 GNG G3[Golgi] | Golgi | - | - | -
KLMA 10684 M8 GLNG Golgi N linked glycosylation II sec Mnn1p Mnn2p Mnn5p complex | 3 GDP-alpha-D-mannose[Golgi] + KLMA 10684 M8 GNG G3[Golgi] -> 3 GDP[Golgi] + KLMA 10684 M8 GNG G4[Golgi] | Golgi | - | - | -
KLMA_10684_M8_GNG_G4 Mature | KLMA 10684 M8 GNG G4[Golgi] -> KLMA 10684 M8 GNG G4 mature[Golgi] | Golgi | - | - | -
KLMA 10689 GPI G6 M9 ERAD2B | KLMA_10689_GPI_G6_M9_misf -> KLMA_10689_GPI_G6_M9_misf_G1 | endoplasmic reticulum | - | - | -
KLMA_10689_GPI_G6_M9_Survaliancecplx formation of misfoled protein_Yos9p_Hrd3p_Hrd1p_Usa1p_Der1p | KLMA_10689_GPI_G6_M9_misf_G4 -> KLMA_10689_GPI_G6_M9_misf_G5 | endoplasmic reticulum | - | - | -
KLMA_10689_degradation_misfolding_c | KLMA 10689 misfolding -> KLMA 10689 subunit | cytoplasm | - | - | -
r_KLMA_10689_subunit_degradation | 369 ATP + 369 H2O + KLMA 10689 subunit -> 369 H+ + 369 ADP + 369 phosphate + 9 L-glycine + 24 L-serine + 30 L-glutamate + 23 L-glutamine + 14 L-aspartate + 14 L-alanine + 20 L-asparagine + 14 L-arginine + 17 L-threonine + 2 L-cysteine + L-tryptophan + 4 L-methionine + 32 L-leucine + 13 L-valine + 20 L-isoleucine + 19 L-lysine + 3 L-proline + 6 L-histidine + 14 L-phenylalanine + 6 L-tyrosine | cytoplasm | - | - | -
KLMA 10689 GPI G6 M9 cycle accumulation | KLMA_10689_GPI_G6_M9_misf -> KLMA_10689_GPI_G6_M9_misf2 | endoplasmic reticulum | - | - | -
KLMA 10689 GPI G6 M8 GLNG Golgi N linked glycosylation I sec Och1p complex | GDP-alpha-D-mannose[Golgi] + KLMA 10689 GPI G6 M8[Golgi] -> GDP[Golgi] + KLMA 10689 GPI G6 M8 GNG G1[Golgi] | Golgi | - | - | -
KLMA 10689 GPI G6 M8 GLNG Golgi N linked glycosylation II sec MPOLI complex | GDP-alpha-D-mannose[Golgi] + KLMA 10689 GPI G6 M8 GNG G1[Golgi] -> GDP[Golgi] + KLMA 10689 GPI G6 M8 GNG G2[Golgi] | Golgi | - | - | -
KLMA 10689 GPI G6 M8 GLNG Golgi N linked glycosylation III sec MPoLII complex | 7.8 GDP-alpha-D-mannose[Golgi] + KLMA 10689 GPI G6 M8 GNG G2[Golgi] -> 7.8 GDP[Golgi] + KLMA 10689 GPI G6 M8 GNG G3[Golgi] | Golgi | - | - | -
KLMA 10689 GPI G6 M8 GLNG Golgi N linked glycosylation II sec Mnn1p Mnn2p Mnn5p complex | GDP-alpha-D-mannose[Golgi] + KLMA 10689 GPI G6 M8 GNG G3[Golgi] -> GDP[Golgi] + KLMA 10689 GPI G6 M8 GNG G4[Golgi] | Golgi | - | - | -
KLMA_10689_GPI_G6_M8_GNG_G4 Mature | KLMA 10689 GPI G6 M8 GNG G4[Golgi] -> KLMA 10689 GPI G6 M8 GNG G4 mature[Golgi] | Golgi | - | - | -
KLMA_10692 folding into m | KLMA 10692 peptide -> KLMA 10692 folding | mitochondrion | - | - | -
KLMA_10692 Misfolding | KLMA 10692 folding -> KLMA 10692 misfolding | mitochondrion | - | - | -
KLMA_10692 Misfolding | KLMA 10692 misfolding -> KLMA 10692 subunit | mitochondrion | - | - | -
KLMA_10695 folding into m | KLMA 10695 peptide -> KLMA 10695 folding | mitochondrion | - | - | -
KLMA_10695 Misfolding | KLMA 10695 folding -> KLMA 10695 misfolding | mitochondrion | - | - | -
KLMA_10695 Misfolding | KLMA 10695 misfolding -> KLMA 10695 subunit | mitochondrion | - | - | -
KLMA 10707 OG M1 ERAD2B | KLMA_10707_OG_M1_misf -> KLMA_10707_OG_M1_misf_G1 | endoplasmic reticulum | - | - | -
KLMA_10707_OG_M1_ER no real function3 | KLMA_10707_OG_M1_misf_G1 -> KLMA_10707_OG_M1_misf_G2 | endoplasmic reticulum | - | - | -
KLMA_10707_OG_M1_ER no real function4 | KLMA_10707_OG_M1_misf_G2 -> KLMA_10707_OG_M1_misf_G3 | endoplasmic reticulum | - | - | -
KLMA 10707 OG M1 GPImisfoldII | KLMA_10707_OG_M1_misf_G3 -> KLMA_10707_OG_M1_misf_G4 | endoplasmic reticulum | - | - | -
KLMA 10707 OG M1 sec Cue1p Ubc6p Ubc7p Hrd1p Hrd3p Der1p complex | KLMA_10707_OG_M1_misf_G4 -> KLMA_10707_OG_M1_misf_G5 | endoplasmic reticulum | - | - | -
KLMA 10707 OG M1 ERADM2 sec Cue1p Ubc6p Ubc7p Doa10p complex | KLMA_10707_OG_M1_misf_G4 -> KLMA_10707_OG_M1_misf_G5 | endoplasmic reticulum | - | - | -
KLMA_10707_degradation_misfolding_c | KLMA 10707 misfolding -> KLMA 10707 subunit | cytoplasm | - | - | -
r_KLMA_10707_subunit_degradation | 557 ATP + 557 H2O + KLMA 10707 subunit -> 557 H+ + 557 ADP + 557 phosphate + 27 L-glycine + 31 L-serine + 28 L-glutamate + 17 L-glutamine + 40 L-aspartate + 24 L-alanine + 20 L-asparagine + 24 L-arginine + 13 L-threonine + 2 L-cysteine + 12 L-tryptophan + 12 L-methionine + 38 L-leucine + 30 L-valine + 20 L-isoleucine + 20 L-lysine + 22 L-proline + 15 L-histidine + 19 L-phenylalanine + 16 L-tyrosine | cytoplasm | - | - | -